Exchange and demand reactions in an organism or community that the file does not name
Subsystem of SRR9205927.asm1 (Gibbons-Lab/2021_microbiome_course_data), a genome-scale metabolic model of an organism or community that the file does not name. It holds 242 reactions.

Boundary reactions, cytosol, leaves the system: P-Cresol; S-Adenosyl-4-methylthio-2-oxobutanoate; Lipoate (protein bound); Siroheme.

Boundary reactions, extracellular space, both ways: (S)-Propane-1,2-diol; 1,4-alpha-D-glucan; 2',3'-Cyclic AMP; 2',3'-Cyclic CMP; 2',3'-Cyclic GMP; 2',3'-Cyclic UMP; 2,5-diketo-D-gluconate; 2-Aminoethylphosphonate; 2-Dehydro-D-gluconate; N 2 methyl 3 5 dinitrophenyl 4 methyl 3 5 dinitroaniline; 2 methylpropanoic acid; 2-Phosphoglycolate; N N bis 3 5 dinitrotolyl amine; 3 AMP; 3 CMP; 3 methylbutanoic acid; 3 UMP; 4-Amino-5-hydroxymethyl-2-methylpyrimidine; 4-Hydroxy-benzyl alcohol; 4-Hydroxyphenylacetate; Trans 4 Hydroxy L proline; 4 Oxopentanoate; 5'-deoxyribose; 5-Methylthio-D-ribose; L-alanine-D-glutamate-meso-2,6-diaminoheptanedioate-D-alanine; L-alanine-D-glutamate-meso-2,6-diaminoheptanedioate; L-alanine-D-glutamate; L-alanine-L-glutamate; Alpha L Arabinan; L-Cysteate; 3 Hydroxy 10 phenyldecanoic acid; 3 Hydroxy 7 phenylheptanoic acid; 3 Hydroxy 6 phenylhexanoic acid; 3 Hydroxy 9 phenylnonanoic acid; 3 Hydroxy 8 phenyloctanoic acid; 3 Hydroxy 5 phenylpentanoic acic; 4-aminobenzoate-glutamate; L Arabinitol; Acetaldehyde; N-Acetyl-L-glutamate; R Acetoin; Acetamide; Adenine; D-Alanine; L-Alanine; Alginate 5 units of D mannuronate completelly acetylated; D-Allose; N-Acetyl-D-glucosamine(anhydrous)N-Acetylmuramic acid; D Arabinose; L-Arabinose; Alpha-L-Arabinan (3 subunits); L-Arginine; L-Asparagine; Arsenite; L-Aspartate; Biotin; Benzoate; Calcium; L-Carnosine; Cellobiose; Choline; Choline sulfate; Chsterol c; Citrate; Chloride; Carboxymycobactin T (R=8 carbon, final carbon is carboxyl group); CO2; Carbon monoxide; Coenzyme A; Co2+; L-Carnitine; Copper; L-Cysteine; 2,3-dihydroxybenzoate; DAMP; Decanoate (n-C10:0); DCMP; DGMP; DIMP C10H12N4O7P; Deoxyribose; DTMP; DUMP; 1-deoxy-D-xylulose; Enterochelin; Formaldehyde; Fe2+; Iron (Fe3+); Fe(III)dicitrate; 2-3-dihydroxybenzoylserine trimer-Fe-III; Ferrypyoverdine P putida KT2440 specific; Fe-enterobactin; Folate; D-Fructose; L-Fucose; Fumarate; Sn-Glycero-3-phosphocholine; Glycerophosphoglycerol; Glycerophosphoserine; Beta D-Galactose; D-Galactose; D-Galactarate; D-Galactonate; D Galactarate; Galactitol; D-Galacturonate; Glycolaldehyde; D-Glucose; D Gluconate; D-Glucuronate; L-Glutamine; L-Glutamate; Beta-1,3/1,4-glucan (Barley, n=4, Glc beta1->3,4 Glc); Beta-1,3/1,4-glucan (Barley, n=6, Glc beta1->3,4 Glc); Glycine; D-Glyceraldehyde; Glycine betaine; Glycerol 3-phosphate; Glycerol; Glycolate; Reduced glutathione; Guanine; Hydrogen; Hydrogen peroxide; H2O; Hydrogen sulfide; H+; Hydroxylamine; Bicarbonate; 3-[(3aS,4S,5R,7aS)-5-hydroxy-7a-methyl-1-oxo-octahydro-1H-indene-4-carboxylate; L-Histidine; Heptanoate; Hexanoate (n-C6:0); Isobutanol; L-Isoleucine; IMP; Indole; Myo-Inositol; Iron bound extracellular staphyloferrin A; Iron bound extracellular staphyloferrin B; Potassium; D-Lactate; L-Lactate; Lactose; L-Leucine; Lipoate; Laminaribiose; L-Lysine; L-Lyxose; M-Xylene; D-Malate.

Boundary reactions, extracellular space, both ways: L-Malate; Maltose; D-Mannose; Mannotetraose; Methanol; D-Methionine; L-Methionine; L methionine R oxide; L Methionine S oxide; Magnesium; Manganese; Molybdate; Methanesulfonate; Nitrogen; Ammonium; Nitrite; Nitrate; Nitric oxide; O2; Octadecenoate (n-C18:1); Octanoate (n-C8:0); Ornithine; Oxalate; P-methyltoluene; Phenylacetaldehyde; Phenethylamine; L-Phenylalanine; 10 Phenyldecanoic acid; 7 Phenylheptanoic acid; 6 Phenylhexanoic acid; Protoheme; 9 Phenylnonanoic acid; 8 Phenyloctanoic acid; 5 phenylvaleric acid; Phosphate; Pimelate; Diphosphate; L-Proline; L-Prolinylglycine; Pentanoate; Putrescine; Pyoverdine P putida specific; Raffinose; D-Ribose; Riboflavin C17H20N4O6; L-Rhamnose; Sulfur; Salicylate; Salmochelin-S4; Salmochelin-S4-Fe-III; D-Sorbitol; Selenate; D-Serine; L-Serine; Siroheme; Selenite; Sulfite; Sulfate; Spermidine; Staphyloferrin A; Staphyloferrin B; Succinate; Sucrose; D-tartrate; Taurine; Tetrathionate; Thiamin; L-Threonine; Thymine; 2 4 6 Trinitrotoluene; Toluene; Trehalose; L-Tryptophan; L-Tyrosine; UDP-N-acetyl-D-glucosamine; Undecaprenyl diphosphate; Undecaprenyl phosphate; Uracil; Urate; Urea; L-Valine; Xanthine; Xanthosine 5'-phosphate; Xylotriose; D-Xylose; Xylan (4 backbone units, 1 glcur side chain); Xylobiose; Zinc.